De Novo Triacylglycerol Biosynthesis TG(22:1(13Z)/20:1(11Z)/22:1(13Z)) (PW174045)

Organism: Rattus norvegicus
Category: Metabolic
Propagated by homology from PW024428

Summary:
A triglyceride (TG, triacylglycerol, TAG, or triacylglyceride) is an ester derived from glycerol and three fatty acids. Triglycerides are the main constituents of body fat in humans and other animals, as well as vegetable fat. They are also present in the blood to enable the bidirectional transference of adipose fat and blood glucose from the liver, and are a major component of human skin oils. (Wikipedia) De novo biosynthesis of triglycerides is also known as the phosphatidic acid pathway, and it is mainly associated with the liver and adipose tissue. All membrane-localized enzymes are coloured dark green in the image. First, dihydroxyacetone phosphate (or glycerone phosphate) from glycolysis is used by the cytosolic enzyme glycerol-3-phosphate dehydrogenase [NAD(+)] to synthesize sn-glycerol 3-phosphate. Second, the mitochondrial outer membrane enzyme glycerol-3-phosphate acyltransferase esterifies an acyl-group to the sn-1 position of sn-glycerol 3-phosphate to form 1-acyl-sn-glycerol 3-phosphate (lysophosphatidic acid or LPA). The next three steps are localized to the endoplasmic reticulum membrane. The enzyme 1-acyl-sn-glycerol-3-phosphate acyltransferase converts LPA into phosphatidic acid (1,2-diacyl-sn-glycerol 3-phosphate) by esterifying an acyl-group to the sn-2 position of the glycerol backbone. Next, magnesium-dependent phosphatidate phosphatase catalyzes the conversion of phosphatidic acid into diacylglycerol. Last, the enzyme diacylglycerol O-acyltransferase synthesizes triacylglycerol from diacylglycerol and a fatty acyl-CoA.

Reactions among these elements:
1. Dihydroxyacetone phosphate + NADH => Glycerol 3-phosphate + NAD; catalyst: Glycerol-3-phosphate dehydrogenase [NAD(+)], cytoplasmic
2. Erucoyl-CoA + Glycerol 3-phosphate => Coenzyme A + LysoPA(22:1(13Z)/0:0); catalyst: Glycerol-3-phosphate acyltransferase (Gpat2)
3. LysoPA(22:1(13Z)/0:0) + Gondoyl-CoA => Coenzyme A + PA(22:1(13Z)/20:1(11Z)); catalyst: 1-Acyl-sn-glycerol-3-phosphate acyltransferase
4. PA(22:1(13Z)/20:1(11Z)) + Water => DG(22:1(13Z)/20:1(11Z)/0:0) + Phosphate; catalyst: Phosphatidate phosphatase
5. DG(22:1(13Z)/20:1(11Z)/0:0) + Erucoyl-CoA => TG(22:1(13Z)/20:1(11Z)/22:1(13Z)) + Coenzyme A; catalyst: Diacylglycerol O-acyltransferase

Proteins:
Glycerol-3-phosphate dehydrogenase [NAD(+)], cytoplasmic (Gpd1, Q5I0F4)

Metabolites:
Coenzyme A; DG(22:1(13Z)/20:1(11Z)/0:0); Dihydroxyacetone phosphate; Erucoyl-CoA; Glycerol 3-phosphate; Gondoyl-CoA; Hydrogen Ion; LysoPA(22:1(13Z)/0:0); NAD; NADH; PA(22:1(13Z)/20:1(11Z)); Phosphate; TG(22:1(13Z)/20:1(11Z)/22:1(13Z)); Water